One subsystem of Path2Models BMID000000140435, a genome-scale metabolic model of Pseudomonas putida (strain F1 / ATCC 700007): 4 reactions and 2 genes.
The model assigns no subsystems; reactions are grouped by the KEGG pathway of their KEGG reaction, so a group may be only a fragment of its pathway. Arrows are two-way because the pipeline did not curate directions.

1. protein N6-(octanoyl)lysine:sulfur sulfurtransferase, EC 2.8.1.8
   2 5'-deoxyadenosine + 2 L-methionine zwitterion + a [lipoyl-carrier protein] N6-lipoyl-L-lysine ⇌ 2 S-adenosyl-L-methionine + Protein N6-(octanoyl)lysine + 2 a sulfur acceptor  (intracellular)
   Genes: Pput_4675

2. octanoyl-[acp]:protein N6-octanoyltransferase, EC 2.3.1.181
   apoprotein + octanoyl-[acyl-carrier protein] ⇌ Protein N6-(octanoyl)lysine + holo-[acyl-carrier protein]  (intracellular)
   Genes: Pput_4676

3. lipoyl-[acp]:protein N6-lipoyltransferase, EC 2.3.1.181
   holo-[acyl-carrier protein] + a [lipoyl-carrier protein] N6-lipoyl-L-lysine ⇌ Lipoyl-[acp] + apoprotein  (intracellular)
   Genes: Pput_4676

4. octanoyl-[acp]:sulfur sulfurtransferase, EC 2.8.1.8
   2 5'-deoxyadenosine + 2 L-methionine zwitterion + Lipoyl-[acp] ⇌ 2 S-adenosyl-L-methionine + 2 a sulfur acceptor + octanoyl-[acyl-carrier protein]  (intracellular)
   Genes: Pput_4675

Genes: Pput_4675, Pput_4676

Subsystem: Lipoic acid metabolism